Reactions with no subsystem in an organism or community that the file does not name (part 5 of 7)
Subsystem of bin_023 (David-Lee86/min-com-choc), a genome-scale metabolic model of an organism or community that the file does not name. It holds 1064 reactions and 1156 genes.

611. Putrescine-ABC transport
   ATP [cytosol] + putrescine [extracellular] + H2O [cytosol] => ADP [cytosol] + phosphate [cytosol] + putrescine [cytosol] + H+ [cytosol]
   Genes: (bin_023_contig78_53975_54178_-) or (bin_023_contig55_61887_63125_+) or (bin_023_contig55_63964_64122_+) or (bin_023_contig55_63719_63967_+) or (bin_023_contig55_64534_64740_+) or (bin_023_contig55_63109_63681_+) or (bin_023_contig55_64160_64540_+)

612. PSUI
   a uridine38-40 in tRNA => a pseudouridine38-40 in tRNA  (cytosol)
   Genes: bin_023_contig60_25398_26234_-

613. alanine-phenylalanine-proline arylamidase
   a tripeptide + H2O => a proteinogenic amino acid + a dipeptide  (cytosol)
   Genes: (bin_023_contig55_60378_60734_-) or (bin_023_contig55_60674_61612_-)

614. MDP
   H2O + a dipeptide => 2 a proteinogenic amino acid  (cytosol)
   Genes: (bin_023_contig109_2692_3075_+) or (bin_023_contig109_1708_2292_+) or (bin_023_contig79_74744_75985_-)

615. ATP phosphohydrolase (protein-secreting)
   ATP + H2O + a supercoiled duplex DNA => ADP + phosphate + H+ + 2 a single stranded DNA  (cytosol)
   Genes: (bin_023_contig55_99520_100140_-) or (bin_023_contig90_53153_54700_+) or (bin_023_contig66_16269_16916_+) or (bin_023_contig61_18495_19142_-) or (bin_023_contig39_20327_20473_+) or (bin_023_contig55_99279_99509_-) or (bin_023_contig70_34664_34945_-) or (bin_023_contig39_20636_21109_+) or (bin_023_contig90_45807_46307_+) or (bin_023_contig61_17760_18275_-) or (bin_023_contig90_47292_47720_+) or (bin_023_contig90_47678_47992_+) or (bin_023_contig55_98507_99313_-) or (bin_023_contig39_19941_20183_+) or (bin_023_contig90_46847_47299_+) or (bin_023_contig61_17062_17565_-) or (bin_023_contig70_34951_35124_-)

616. E. coli exonuclease VII
   a single stranded DNA + H2O => a ribonucleoside 5'-monophosphate + a single-stranded oligodeoxyribonucleotide  (cytosol)
   Genes: (bin_023_contig23_10041_10373_-) or (bin_023_contig23_9544_9984_-) or (bin_023_contig23_10319_10828_-)

617. RXN-22497
   2-amino-2'-deoxy-N6-[(2S)-succino]adenylate => dZMP + fumarate  (cytosol)
   Genes: (bin_023_contig55_55230_55679_+) or (bin_023_contig90_21648_23012_+) or (bin_023_contig55_55798_56598_+)

618. RXN-22498
   ATP + dZMP => ADP + dZDP  (cytosol)
   Genes: bin_023_contig61_22603_23388_-

619. Fe(III)dicitrate-ABC transport
   ATP [cytosol] + iron(III) dicitrate [extracellular] + H2O [cytosol] => ADP [cytosol] + phosphate [cytosol] + iron(III) dicitrate [cytosol] + H+ [cytosol]
   Genes: (bin_023_contig45_71119_72594_-) or (bin_023_contig4_7914_8618_+) or (bin_023_contig18_18571_19074_+) or (bin_023_contig18_19089_19328_+)

620. ATP pyrophosphate-lyase (cyclizing)
   ATP => cyclic-AMP + diphosphate  (cytosol)
   Genes: (bin_023_contig90_40054_41907_+) or (bin_023_contig90_39498_39968_+)

621. Adenosine 3',5'-phosphate 5'-nucleotidohydrolase
   cyclic-AMP + H2O => H+ + AMP  (cytosol)
   Genes: bin_023_contig70_128654_129376_-

622. RXN-22605
   (S)-lactate + H+ => (S)-lactic acid  (cytosol)

623. ATP:(R)-glycerate 3-phosphotransferase
   D-glycerate + ATP => H+ + 3-phospho-D-glycerate + ADP  (cytosol)
   Genes: bin_023_contig35_14954_15751_+

624. RXN-21298
   ADP-α-D-glucose + 3-phospho-D-glycerate => 2-O-(α-D-glucopyranosyl)-3-phospho-D-glycerate + ADP + H+  (cytosol)
   Genes: (bin_023_contig35_15784_16257_+) or (bin_023_contig35_16405_16536_+) or (bin_023_contig35_16542_17180_+)

625. RXN-15511
   a [protein]-L-histidine + 2,3-diphospho-D-glycerate <=> a [protein]-Nπ-phospho-L-histidine + 3-phospho-D-glycerate  (cytosol)

626. RXN-15509
   a [protein]-L-histidine + 2,3-diphospho-D-glycerate <=> a [protein]-Nπ-phospho-L-histidine + 2/3-phospho-D-glycerate  (cytosol)

627. RXN-15512
   a [protein]-Nπ-phospho-L-histidine + 2/3-phospho-D-glycerate <=> a [protein]-L-histidine + 2,3-diphospho-D-glycerate  (cytosol)

628. RXN-15510
   a [protein]-Nπ-phospho-L-histidine + 2-phospho-D-glycerate <=> a [protein]-L-histidine + 2,3-diphospho-D-glycerate  (cytosol)

629. 2.7.13.3-RXN
   a [protein]-L-histidine + ATP => a [protein]-N-phospho-L-histidine + ADP + H+  (cytosol)
   Genes: (bin_023_contig54_49111_49371_+) or (bin_023_contig58_5608_6099_+) or (bin_023_contig78_48807_49832_-) or (bin_023_contig61_7343_7600_-) or (bin_023_contig23_41646_42476_-) or (bin_023_contig18_1296_1523_-) or (bin_023_contig97_12743_13576_+) or (bin_023_contig101_46731_47171_+) or (bin_023_contig90_75665_77233_-) or (bin_023_contig51_39917_40057_+) or (bin_023_contig101_47197_47862_+) or (bin_023_contig58_5279_5635_+) or (bin_023_contig57_111724_112824_-) or (bin_023_contig51_39363_39533_+) or (bin_023_contig18_1556_2476_-) or (bin_023_contig18_2458_2832_-) or (bin_023_contig23_41263_41649_-) or (bin_023_contig51_39076_39279_+) or (bin_023_contig55_36786_38531_-) or (bin_023_contig56_56535_57935_-) or (bin_023_contig54_47986_48444_+) or (bin_023_contig58_4316_4822_+) or (bin_023_contig61_6933_7277_-) or (bin_023_contig101_45499_45660_+) or (bin_023_contig61_6628_6936_-) or (bin_023_contig54_48579_48866_+) or (bin_023_contig70_107705_107851_-) or (bin_023_contig12_1_351_+) or (bin_023_contig58_4898_5155_+) or (bin_023_contig58_17095_17283_+) or (bin_023_contig45_21757_23910_-) or (bin_023_contig57_56568_57992_+) or (bin_023_contig83_15900_16274_-) or (bin_023_contig83_15195_15593_-) or (bin_023_contig101_45721_45876_+) or (bin_023_contig76_28931_30223_+) or (bin_023_contig55_58640_58963_+) or (bin_023_contig70_107872_109629_-) or (bin_023_contig23_42489_42632_-) or (bin_023_contig45_21221_21745_-) or (bin_023_contig51_40105_40239_+) or (bin_023_contig111_44354_45880_+)

630. RXN-21526
   a holo-[hydroxymethylbilane synthase] + porphobilinogen => a holo [hydroxymethylbilane synthase] ES intermediate + ammonium  (cytosol)

631. RXN-21527
   a holo [hydroxymethylbilane synthase] ES intermediate + porphobilinogen => a [hydroxymethylbilane synthase] ES2 intermediate + ammonium  (cytosol)

632. RXN-14904
   α-D-ribofuranose <=> β-D-ribofuranose  (cytosol)

633. ribose pyranase
   β-D-ribofuranose <=> aldehydo-D-ribose  (cytosol)

634. RXN-14882
   aldehydo-D-ribose <=> D-ribofuranose  (cytosol)

635. ATP:D-ribose 5-phosphotransferase
   D-ribofuranose + ATP => D-ribofuranose 5-phosphate + ADP + H+  (cytosol)
   Genes: bin_023_contig41_8845_9237_+

636. RXN-14883
   aldehydo-D-ribose <=> D-ribopyranose  (cytosol)

637. RXN-9987
   UDP-N-acetyl-α-D-glucosamine + H2O => N-acetyl-α-D-mannosamine + UDP + H+  (cytosol)
   Genes: (bin_023_contig90_6992_7168_+) or (bin_023_contig90_7226_7537_+) or (bin_023_contig90_7847_8125_+)

638. RXN-16395
   a long-chain fatty acyl-CoA + H2O => a long-chain fatty acid + CoA + H+  (cytosol)

639. RXN-19545
   S-(6-hydroxy-4-methylhexan-4-yl)-L-cysteine => 2-aminoprop-2-enoate + 3-methyl-3-sulfanylhexan-1-ol  (cytosol)

640. RXN-15582
   an L-cysteine-S-conjugate <=> a thiol + 2-aminoprop-2-enoate  (cytosol)

641. 2-Aminoacrylate aminohydrolase
   2-aminoprop-2-enoate + H2O => pyruvate + ammonium  (cytosol)

642. RXN-19547
   felinine + H2O => 3-methyl-3-sulfanylbutan-1-ol + pyruvate + ammonium  (cytosol)
   Genes: (bin_023_contig51_29469_30404_-) or (bin_023_contig72_34299_35519_-) or (bin_023_contig35_137_376_+) or (bin_023_contig84_1_414_-) or (bin_023_contig36_25693_25836_-) or (bin_023_contig35_414_707_+) or (bin_023_contig51_29209_29460_-) or (bin_023_contig84_401_1015_-) or (bin_023_contig36_25863_26849_-)

643. RXN-19546
   felinine => 3-methyl-3-sulfanylbutan-1-ol + 2-aminoprop-2-enoate  (cytosol)

644. 2,5-Dihydro-5-oxofuran-2-acetate lyase (decyclizing)
   (+)-muconolactone <=> H+ + cis,cis-muconate  (cytosol)
   Genes: (bin_023_contig79_90884_91582_-) or (bin_023_contig73_3906_4175_-) or (bin_023_contig73_3593_3853_-) or (bin_023_contig73_4117_4572_-)

645. RXN-19583
   S-fenclorimyl-L-cysteine + H2O => 6-chloro-2-phenyl-4-sulfanylpyrimidine + pyruvate + ammonium  (cytosol)
   Genes: (bin_023_contig51_29469_30404_-) or (bin_023_contig72_34299_35519_-) or (bin_023_contig35_137_376_+) or (bin_023_contig84_1_414_-) or (bin_023_contig36_25693_25836_-) or (bin_023_contig35_414_707_+) or (bin_023_contig51_29209_29460_-) or (bin_023_contig84_401_1015_-) or (bin_023_contig36_25863_26849_-)

646. RXN-19584
   S-fenclorimyl-L-cysteine => 2-aminoprop-2-enoate + 6-chloro-2-phenyl-4-sulfanylpyrimidine  (cytosol)

647. N-acetylmuramic acid L-alanine amidase
   a lipid II + H2O => ditrans,octacis-undecaprenyldiphospho-N-acetyl-(N-acetylglucosaminyl)muramate + a peptidoglycan pentapeptide  (cytosol)
   Genes: (bin_023_contig94_22903_23736_-) or (bin_023_contig84_16141_16536_-) or (bin_023_contig83_153419_154660_-) or (bin_023_contig36_37047_37427_+) or (bin_023_contig36_35721_36368_+) or (bin_023_contig50_11013_11585_+) or (bin_023_contig36_36388_37026_+) or (bin_023_contig56_35170_35514_-) or (bin_023_contig84_15721_15993_-)

648. RXN-22613
   β-D-GlcNAc-(1→4)-Mur2Ac(oyl-L-Ala-γ-D-Glu-DAP-D-Ala-D-Lac)-PP-Und + H2O => ditrans,octacis-undecaprenyldiphospho-N-acetyl-(N-acetylglucosaminyl)muramate + L-alanyl-γ-D-glutamyl-meso-2,6-diaminopimeloyl-D-alanyl-D-lactate + H+  (cytosol)
   Genes: (bin_023_contig94_22903_23736_-) or (bin_023_contig84_16141_16536_-) or (bin_023_contig83_153419_154660_-) or (bin_023_contig36_37047_37427_+) or (bin_023_contig36_35721_36368_+) or (bin_023_contig50_11013_11585_+) or (bin_023_contig36_36388_37026_+) or (bin_023_contig56_35170_35514_-) or (bin_023_contig84_15721_15993_-)

649. RXN-14267
   N-acetyl-α-D-muramoyl-L-alanine(1-) + H2O => N-acetyl-D-muramate + L-alanine  (cytosol)
   Genes: (bin_023_contig94_22903_23736_-) or (bin_023_contig84_16141_16536_-) or (bin_023_contig83_153419_154660_-) or (bin_023_contig36_37047_37427_+) or (bin_023_contig36_35721_36368_+) or (bin_023_contig50_11013_11585_+) or (bin_023_contig36_36388_37026_+) or (bin_023_contig56_35170_35514_-) or (bin_023_contig84_15721_15993_-)

650. RXN-19554
   S-(5-hydroxypentan-3-yl)-L-cysteine + H2O => 3-sulfanylpentan-1-ol + pyruvate + ammonium  (cytosol)
   Genes: (bin_023_contig51_29469_30404_-) or (bin_023_contig72_34299_35519_-) or (bin_023_contig35_137_376_+) or (bin_023_contig84_1_414_-) or (bin_023_contig36_25693_25836_-) or (bin_023_contig35_414_707_+) or (bin_023_contig51_29209_29460_-) or (bin_023_contig84_401_1015_-) or (bin_023_contig36_25863_26849_-)

651. RXN-21238
   NAD+ [extracellular] + H+ [extracellular] + 2 e- [cytosol] => NADH [extracellular]

652. N-acetylmuramic acid L-alanine amidase
   GlcNAc-1,6-anhMurNAc-L-Ala-γ-D-Glu-DAP-D-Ala + H2O <=> N-acetyl-β-D-glucosamine-1,6-anhydro-N-acetyl-β-D-muramate + L-alanyl-γ-D-glutamyl-meso-2,6-diaminopimeloyl-D-alanine  (cytosol)
   Genes: (bin_023_contig94_22903_23736_-) or (bin_023_contig84_16141_16536_-) or (bin_023_contig83_153419_154660_-) or (bin_023_contig36_37047_37427_+) or (bin_023_contig36_35721_36368_+) or (bin_023_contig50_11013_11585_+) or (bin_023_contig36_36388_37026_+) or (bin_023_contig56_35170_35514_-) or (bin_023_contig84_15721_15993_-)

653. RXN0-5226
   N-acetyl-β-D-glucosamine-1,6-anhydro-N-acetyl-β-D-muramate + H2O => N-acetyl-β-D-glucosamine + 1,6-anhydro-N-acetyl-β-muramate  (cytosol)
   Genes: bin_023_contig16_53648_54538_-

654. ATP:1,6-anhydro-N-acetyl-beta-muramate 6-phosphotransferase
   1,6-anhydro-N-acetyl-β-muramate + ATP + H2O <=> H+ + N-acetyl-D-muramate 6-phosphate + ADP  (cytosol)
   Genes: (bin_023_contig68_14215_14712_+) or (bin_023_contig68_14790_15326_+)

655. RXN0-7022
   UDP-N-acetyl-α-D-muramate + L-alanyl-γ-D-glutamyl-meso-2,6-diaminopimeloyl-D-alanine + ATP => UDP-N-acetylmuramoyl-L-alanyl-γ-D-glutamyl-meso-2,6-diaminopimeloyl-D-alanine + ADP + phosphate + H+  (cytosol)
   Genes: (bin_023_contig36_47329_47796_-) or (bin_023_contig36_46424_47257_-)

656. RXN0-1241
   S-adenosyl-L-methionine + a [ribosomal protein L3]-L-glutamine => a [ribosomal protein L3]-N5-methyl-L-glutamine + S-adenosyl-L-homocysteine + H+  (cytosol)
   Genes: (bin_023_contig73_30484_30717_+) or (bin_023_contig73_30781_31416_+)

657. RXN-16938
   peptidoglycan dimer with pentapeptide stems (meso-diaminopimelate containing) + H2O => peptidoglycan dimer with a single pentapeptide stem (meso-diaminopimelate containing) + L-alanyl-γ-D-glutamyl-meso-2,6-diaminopimeloyl-D-alanyl-D-alanine  (cytosol)
   Genes: (bin_023_contig94_22903_23736_-) or (bin_023_contig84_16141_16536_-) or (bin_023_contig83_153419_154660_-) or (bin_023_contig36_37047_37427_+) or (bin_023_contig36_35721_36368_+) or (bin_023_contig50_11013_11585_+) or (bin_023_contig36_36388_37026_+) or (bin_023_contig56_35170_35514_-) or (bin_023_contig84_15721_15993_-)

658. RXN-19553
   S-(5-hydroxypentan-3-yl)-L-cysteine => 2-aminoprop-2-enoate + 3-sulfanylpentan-1-ol  (cytosol)

659. RXN0-6370
   nitrate [extracellular] + 2 e- [cytosol] + 2 H+ [extracellular] => nitrite [extracellular] + H2O [extracellular]

660. RXN0-6370
   nitrate + 2 H+ + 2 e- => nitrite + H2O  (cytosol)

661. S-alkyl-L-cysteinase
   an S-alkyl-L-cysteine + H2O => an alkyl-thiol + pyruvate + ammonium  (cytosol)
   Genes: (bin_023_contig51_29469_30404_-) or (bin_023_contig72_34299_35519_-) or (bin_023_contig35_137_376_+) or (bin_023_contig84_1_414_-) or (bin_023_contig36_25693_25836_-) or (bin_023_contig35_414_707_+) or (bin_023_contig51_29209_29460_-) or (bin_023_contig84_401_1015_-) or (bin_023_contig36_25863_26849_-)

662. RXN-15577
   an S-alkyl-L-cysteine => an alkyl-thiol + 2-aminoprop-2-enoate  (cytosol)

663. RXN-7919
   S-(2-hydroxyacyl)glutathione + H2O => glutathione + a 2-hydroxy carboxylate + H+  (cytosol)
   Genes: (bin_023_contig55_142970_143473_-) or (bin_023_contig87_3278_3571_-) or (bin_023_contig85_20770_20901_+) or (bin_023_contig87_2817_3308_-) or (bin_023_contig85_20918_21352_+) or (bin_023_contig55_143481_143618_-)

664. S-(2-Hydroxyacyl)glutathione hydrolase
   (R)-S-lactoylglutathione + H2O => H+ + glutathione + (R)-lactate  (cytosol)
   Genes: (bin_023_contig55_142970_143473_-) or (bin_023_contig87_3278_3571_-) or (bin_023_contig85_20770_20901_+) or (bin_023_contig87_2817_3308_-) or (bin_023_contig85_20918_21352_+) or (bin_023_contig55_143481_143618_-)

665. RXN-19560
   S-benzyl-L-cysteine + H2O => benzyl thiol + pyruvate + ammonium  (cytosol)
   Genes: (bin_023_contig51_29469_30404_-) or (bin_023_contig72_34299_35519_-) or (bin_023_contig35_137_376_+) or (bin_023_contig84_1_414_-) or (bin_023_contig35_414_707_+) or (bin_023_contig36_25693_25836_-) or (bin_023_contig51_29209_29460_-) or (bin_023_contig84_401_1015_-) or (bin_023_contig36_25863_26849_-)

666. RXN-19559
   S-benzyl-L-cysteine => 2-aminoprop-2-enoate + benzyl thiol  (cytosol)

667. RXN-19550
   S-(1-hydroxyhexan-3-yl)-L-cysteine + H2O => 3-sulfanylhexan-1-ol + pyruvate + ammonium  (cytosol)
   Genes: (bin_023_contig51_29469_30404_-) or (bin_023_contig72_34299_35519_-) or (bin_023_contig35_137_376_+) or (bin_023_contig84_1_414_-) or (bin_023_contig36_25693_25836_-) or (bin_023_contig35_414_707_+) or (bin_023_contig51_29209_29460_-) or (bin_023_contig84_401_1015_-) or (bin_023_contig36_25863_26849_-)

668. RXN-19548
   S-(1-hydroxyhexan-3-yl)-L-cysteine => 2-aminoprop-2-enoate + 3-sulfanylhexan-1-ol  (cytosol)

669. RXN-19556
   S-(4-hydroxy-2-methylpentan-2-yl)-L-cysteine + H2O => 4-methyl-4-sulfanylpentan-2-ol + pyruvate + ammonium  (cytosol)
   Genes: (bin_023_contig51_29469_30404_-) or (bin_023_contig72_34299_35519_-) or (bin_023_contig35_137_376_+) or (bin_023_contig84_1_414_-) or (bin_023_contig35_414_707_+) or (bin_023_contig36_25693_25836_-) or (bin_023_contig51_29209_29460_-) or (bin_023_contig84_401_1015_-) or (bin_023_contig36_25863_26849_-)

670. RXN-19555
   S-(4-hydroxy-2-methylpentan-2-yl)-L-cysteine => 2-aminoprop-2-enoate + 4-methyl-4-sulfanylpentan-2-ol  (cytosol)

671. pyrimidine phosphatase
   5-amino-6-(5-phospho-D-ribitylamino)uracil + H2O <=> 5-amino-6-(D-ribitylamino)uracil + phosphate  (cytosol)
   Genes: bin_023_contig90_45006_45749_+

672. L-cysteine-S-conjugate thiol-lyase (deaminating)
   an L-cysteine-S-conjugate + H2O => a thiol + pyruvate + ammonium  (cytosol)
   Genes: (bin_023_contig51_29469_30404_-) or (bin_023_contig72_34299_35519_-) or (bin_023_contig35_137_376_+) or (bin_023_contig84_1_414_-) or (bin_023_contig36_25693_25836_-) or (bin_023_contig35_414_707_+) or (bin_023_contig51_29209_29460_-) or (bin_023_contig84_401_1015_-) or (bin_023_contig36_25863_26849_-)

673. beta-D-Glucose 1-phosphate 1,6-phosphomutase
   β-D-glucopyranose 1-phosphate <=> β-D-glucose 6-phosphate  (cytosol)
   Genes: (bin_023_contig55_4228_4593_+) or (bin_023_contig89_18612_19178_-) or (bin_023_contig55_4602_4898_+)

674. RXN-16996
   glucose-1,6-bisphosphate + a β-phosphoglucomutase + H+ <=> β-D-glucose 6-phosphate + a phosphorylated β-phosphoglucomutase  (cytosol)

675. alpha-D-Glucose 6-phosphate ketol-isomerase
   α-D-glucose 6-phosphate <=> β-D-glucose 6-phosphate  (cytosol)

676. RXN-16995
   a phosphorylated β-phosphoglucomutase + β-D-glucopyranose 1-phosphate <=> glucose-1,6-bisphosphate + a β-phosphoglucomutase + H+  (cytosol)

677. RXN0-5265
   dioxygen + 4 H+ + 4 e- => 2 H2O  (cytosol)

678. RXN-19562
   S-ethyl-L-cysteine + H2O => ethanethiol + pyruvate + ammonium  (cytosol)
   Genes: (bin_023_contig51_29469_30404_-) or (bin_023_contig72_34299_35519_-) or (bin_023_contig35_137_376_+) or (bin_023_contig84_1_414_-) or (bin_023_contig36_25693_25836_-) or (bin_023_contig35_414_707_+) or (bin_023_contig51_29209_29460_-) or (bin_023_contig84_401_1015_-) or (bin_023_contig36_25863_26849_-)

679. gluconate dehydratase
   D-gluconate <=> H2O + 2-dehydro-3-deoxy-D-gluconate  (cytosol)
   Genes: (bin_023_contig98_4741_5115_-) or (bin_023_contig111_8774_9334_-) or (bin_023_contig56_26148_26474_-) or (bin_023_contig56_27172_27495_-) or (bin_023_contig98_4553_4720_-) or (bin_023_contig98_5705_5869_-) or (bin_023_contig111_8395_9003_-) or (bin_023_contig98_5225_5473_-) or (bin_023_contig111_8085_8381_-)

680. RXN-19561
   S-ethyl-L-cysteine => 2-aminoprop-2-enoate + ethanethiol  (cytosol)

681. 4-hydroxybenzoate nonaprenyltransferase
   an isoprenoid diphosphate + 4-Hydroxybenzoate => a 4-hydroxy-3-polyprenylbenzoate + diphosphate  (cytosol)
   Genes: bin_023_contig69_65696_66565_+

682. RXN-15309
   a 4-hydroxy-3-polyprenylbenzoate + H+ => a 2-(all-trans-polyprenyl)phenol + CO2  (cytosol)
   Genes: bin_023_contig38_4607_6103_+

683. Nicotinate D-ribonucleotide:pyrophosphate phosphoribosyltransferase
   nicotinate + 5-phospho-α-D-ribose 1-diphosphate + ATP + H2O => β-nicotinate D-ribonucleotide + diphosphate + ADP + phosphate  (cytosol)
   Genes: (bin_023_contig55_137631_138539_+) or (bin_023_contig55_137335_137628_+)

684. rxn03894
   all-trans-hexaprenyl diphosphate + 4-Hydroxybenzoate => 4-hydroxy-3-hexaprenylbenzoate + diphosphate  (cytosol)
   Genes: bin_023_contig69_65696_66565_+

685. Selenocystathionine L-homocysteine-lyase (deaminating)
   L-selenocystathionine + H2O => seleno-L-homocysteine + pyruvate + ammonium  (cytosol)
   Genes: (bin_023_contig51_29469_30404_-) or (bin_023_contig72_34299_35519_-) or (bin_023_contig35_137_376_+) or (bin_023_contig84_1_414_-) or (bin_023_contig36_25693_25836_-) or (bin_023_contig35_414_707_+) or (bin_023_contig51_29209_29460_-) or (bin_023_contig84_401_1015_-) or (bin_023_contig36_25863_26849_-)

686. RXN-12730
   seleno-L-homocysteine + 5-methyltetrahydropteroyl tri-L-glutamate => L-selenomethionine + tetrahydropteroyl tri-L-glutamate  (cytosol)
   Genes: (bin_023_contig83_30764_31489_-) or (bin_023_contig83_10884_11291_-) or (bin_023_contig71_7482_8945_+) or (bin_023_contig83_10180_10887_-) or (bin_023_contig83_31333_31749_-) or (bin_023_contig71_6785_7552_+)

687. RXN-15137
   L-selenocystathionine => 2-aminoprop-2-enoate + seleno-L-homocysteine  (cytosol)

688. RXN-9222
   all-trans-heptaprenyl diphosphate + 4-Hydroxybenzoate => 4-hydroxy-3-heptaprenylbenzoate + diphosphate  (cytosol)
   Genes: bin_023_contig69_65696_66565_+

689. RXN-9223
   H+ + 4-hydroxy-3-heptaprenylbenzoate <=> 2-heptaprenylphenol + CO2  (cytosol)
   Genes: bin_023_contig38_4607_6103_+

690. 4-hydroxybenzoate decaprenyltransferase
   all-trans-decaprenyl diphosphate + 4-Hydroxybenzoate => 4-hydroxy-3-decaprenylbenzoate + diphosphate  (cytosol)
   Genes: bin_023_contig69_65696_66565_+

691. RXN-9231
   H+ + 4-hydroxy-3-decaprenylbenzoate <=> 2-decaprenylphenol + CO2  (cytosol)
   Genes: bin_023_contig38_4607_6103_+

692. solanesyl-diphosphate:4-hydroxybenzoate nonaprenyltransferase
   all-trans-nonaprenyl diphosphate + 4-Hydroxybenzoate => 4-hydroxy-3-nonaprenylbenzoate + diphosphate  (cytosol)
   Genes: bin_023_contig69_65696_66565_+

693. Phenylacrylic acid decarboxylase
   4-hydroxy-3-nonaprenylbenzoate + H+ <=> 2-nonaprenylphenol + CO2  (cytosol)
   Genes: bin_023_contig38_4607_6103_+

694. p-aminobenzoate:hexaprenyldiphosphate heaxaprenyltransferase
   all-trans-hexaprenyl diphosphate + 4-aminobenzoate <=> 3-all trans-hexaprenyl-4-aminobenzoate + diphosphate  (cytosol)
   Genes: bin_023_contig69_65696_66565_+

695. L-cysteine desulfhydrase
   L-homoserine => 2-oxobutanoate + ammonium  (cytosol)
   Genes: (bin_023_contig54_12486_13658_-) or (bin_023_contig36_25863_26849_-) or (bin_023_contig36_25693_25836_-) or (bin_023_contig56_48132_49100_+)

696. RXN-19552
   S-(4-hydroxy-3-methylbutan-2-yl)-L-cysteine + H2O => 2-methyl-3-sulfanylbutan-1-ol + pyruvate + ammonium  (cytosol)
   Genes: (bin_023_contig51_29469_30404_-) or (bin_023_contig72_34299_35519_-) or (bin_023_contig35_137_376_+) or (bin_023_contig84_1_414_-) or (bin_023_contig36_25693_25836_-) or (bin_023_contig35_414_707_+) or (bin_023_contig51_29209_29460_-) or (bin_023_contig84_401_1015_-) or (bin_023_contig36_25863_26849_-)

697. RXN-19551
   S-(4-hydroxy-3-methylbutan-2-yl)-L-cysteine => 2-aminoprop-2-enoate + 2-methyl-3-sulfanylbutan-1-ol  (cytosol)

698. RXN-14049
   L-homoserine => H+ + (2Z)-2-aminobut-2-enoate + H2O  (cytosol)

699. 16S rRNA (cytosine1407-C5)-methyltransferase
   S-adenosyl-L-methionine + a cytosine1407 in 16S rRNA => S-adenosyl-L-homocysteine + a 5-methylcytosine1407 in 16S rRNA + H+  (cytosol)
   Genes: (bin_023_contig55_74562_74945_+) or (bin_023_contig55_73450_74562_+) or (bin_023_contig13_3_317_+)

700. MJ0883 (gene name)
   S-adenosyl-L-methionine + a guanine37 in tRNA => an N1-methylguanine37 in tRNA + S-adenosyl-L-homocysteine + H+  (cytosol)
   Genes: (bin_023_contig89_11671_11952_-) or (bin_023_contig89_11957_12475_-)

701. RXN-14517
   S-adenosyl-L-methionine + guanine37 in tRNAPhe => an N1-methylguanine37 in tRNAPhe + S-adenosyl-L-homocysteine + H+  (cytosol)
   Genes: (bin_023_contig89_11671_11952_-) or (bin_023_contig89_11957_12475_-)

702. RXN-18212
   L-djenkolate + H2O => S-(sulfanylmethyl)-L-cysteine + pyruvate + ammonium  (cytosol)
   Genes: (bin_023_contig51_29469_30404_-) or (bin_023_contig72_34299_35519_-) or (bin_023_contig35_137_376_+) or (bin_023_contig84_1_414_-) or (bin_023_contig36_25693_25836_-) or (bin_023_contig35_414_707_+) or (bin_023_contig51_29209_29460_-) or (bin_023_contig84_401_1015_-) or (bin_023_contig36_25863_26849_-)

703. protein disulfide isomerase
   a protein with incorrect disulfide bonds => a protein with correct disulfide bonds  (cytosol)
   Genes: (bin_023_contig69_59122_59673_-) or (bin_023_contig69_57939_59084_-)

704. RXN-19582
   L-djenkolate => S-(sulfanylmethyl)-L-cysteine + 2-aminoprop-2-enoate  (cytosol)

705. RXN-19558
   S-(4-oxo-2-methylpentan-2-yl)-L-cysteine + H2O => 4-methyl-4-sulfanylpentan-2-one + pyruvate + ammonium  (cytosol)
   Genes: (bin_023_contig51_29469_30404_-) or (bin_023_contig72_34299_35519_-) or (bin_023_contig35_137_376_+) or (bin_023_contig84_1_414_-) or (bin_023_contig36_25693_25836_-) or (bin_023_contig35_414_707_+) or (bin_023_contig51_29209_29460_-) or (bin_023_contig84_401_1015_-) or (bin_023_contig36_25863_26849_-)

706. RXN-19557
   S-(4-oxo-2-methylpentan-2-yl)-L-cysteine => 2-aminoprop-2-enoate + 4-methyl-4-sulfanylpentan-2-one  (cytosol)

707. ampicillinase
   a β-lactam + H2O => a substituted β-amino acid + H+  (cytosol)
   Genes: (bin_023_contig35_6862_7131_-) or (bin_023_contig35_7082_8056_-)

708. RXN-20894
   ampicillin + H2O => (4S)-2-[(S)-[(2R)-2-amino-2-phenylacetamido](carboxylato)methyl]-5,5-dimethyl-1,3-thiazolidine-4-carboxylate + H+  (cytosol)
   Genes: (bin_023_contig35_6862_7131_-) or (bin_023_contig35_7082_8056_-)

709. 23S rRNA (uridine2552-2'-O)-methyltransferase
   S-adenosyl-L-methionine + uridine2552 in 23S rRNA => a 2'-O-methyluridine2552 in 23S rRNA + S-adenosyl-L-homocysteine + H+  (cytosol)
   Genes: (bin_023_contig8_7338_7523_+) or (bin_023_contig8_7534_7905_+)

710. rxn11596
   4-imidazolone-5-propanoate + H2O => formyl-L-isoglutamine  (cytosol)

711. RXN-7592
   formyl-L-isoglutamine + H2O => L-isoglutamine + formate  (cytosol)

712. NADPH:NAD+ oxidoreductase (B-specific)
   NAD+ + NADPH <=> NADH + NADP+  (cytosol)
   Genes: (bin_023_contig54_6218_6763_+) or (bin_023_contig78_9042_9575_-) or (bin_023_contig78_9610_9762_-) or (bin_023_contig54_5681_6109_+) or (bin_023_contig78_10620_11144_-) or (bin_023_contig78_9886_10197_-) or (bin_023_contig54_6858_7058_+) or (bin_023_contig78_10369_10521_-) or (bin_023_contig78_11146_11913_-)

713. RXN0-5383
   lipid A-core oligosaccharide (E. coli K-12 core type) + di-trans,octa-cis-undecaprenyl diphosphate => lipid A-core 1-diphosphate + di-trans,octa-cis-undecaprenyl phosphate  (cytosol)
   Genes: bin_023_contig109_39929_40669_-

714. UDP-N-acetylglucosamine:undecaprenylphosphate N-acetylglucosamine -1-phosphate transferase
   UDP-N-acetyl-α-D-glucosamine + di-trans,octa-cis-undecaprenyl phosphate => α-D-GlcNAc-PP-Und + UMP  (cytosol)
   Genes: (bin_023_contig90_5020_5823_+) or (bin_023_contig45_96203_96424_+) or (bin_023_contig90_4742_5017_+) or (bin_023_contig45_96490_97089_+)

715. RXN-18771
   GDP-α-D-mannose + α-D-GlcNAc-PP-Und => α-D-Man-(1→3)-α-D-GlcNAc-PP-undecaprenol + GDP + H+  (cytosol)
   Genes: bin_023_contig69_27656_28762_-

716. ManNAcA transferase
   UDP-N-acetyl-α-D-mannosaminuronate + α-D-GlcNAc-PP-Und => β-D-ManNAcA-(1→4)-α-D-GlcNAc-PP-Und + UDP + H+  (cytosol)
   Genes: bin_023_contig90_16195_16812_+

717. dTDP-N-4-acetamido-4,6-dideoxy-D-galactose transferase
   dTDP-4-acetamido-α-D-fucose + β-D-ManNAcA-(1→4)-α-D-GlcNAc-PP-Und <=> H+ + α-D-Fuc4NAc-(1→4)-β-D-ManNAcA-(1→4)-GlcNAc-PP-Und + dTDP  (cytosol)
   Genes: (bin_023_contig90_13943_14110_+) or (bin_023_contig90_14085_14666_+)

718. phospho-N-acetylmuramoyl-pentapeptide-transferase
   UDP-N-acetyl-α-D-muramoyl-L-alanyl-γ-D-glutamyl-meso-2,6-diaminopimeloyl-D-alanyl-D-lactate + di-trans,octa-cis-undecaprenyl phosphate => Und-PP-Mur2Ac-L-Ala-γ-D-Glu-DAP-D-Ala-D-Lac + UMP  (cytosol)
   Genes: (bin_023_contig90_5020_5823_+) or (bin_023_contig90_4742_5017_+)

719. UDP-N-acetylmuramoyl-L-alanyl-D-glutamyl-meso-2,6-diaminopimelyl-D-alanyl-D-alanine:undecaprenyl-phosphate transferase
   UDP-N-acetyl-α-D-muramoyl-L-alanyl-γ-D-glutamyl-meso-2,6-diaminopimeloyl-D-alanyl-D-alanine + di-trans,octa-cis-undecaprenyl phosphate => Und-PP-Mur2Ac-L-Ala-γ-D-Glu-DAP-D-Ala-D-Ala + UMP  (cytosol)
   Genes: (bin_023_contig90_5020_5823_+) or (bin_023_contig90_4742_5017_+)

720. UDP galactose:undecaprenyl-phosphate galactose phosphotransferase
   UDP-α-D-galactose + di-trans,octa-cis-undecaprenyl phosphate => α-D-Gal-PP-Und + UMP  (cytosol)
   Genes: (bin_023_contig45_101712_102554_+) or (bin_023_contig45_102722_102943_+) or (bin_023_contig45_102976_103149_+)

721. acetyl-CoA C-acyltransferase
   a 3-oxoacyl-CoA + CoA => an acyl-CoA + acetyl-CoA  (cytosol)
   Genes: (bin_023_contig38_9492_9950_-) or (bin_023_contig97_18658_19842_+) or (bin_023_contig73_25849_26049_+) or (bin_023_contig73_25643_25843_+) or (bin_023_contig111_29111_30172_-) or (bin_023_contig38_9980_10573_-) or (bin_023_contig73_26046_26864_+)

722. plasminogen activator Pla
   H2O + a plasminogen => a plasmin + a peptide  (cytosol)
   Genes: (bin_023_contig57_46409_46846_+) or (bin_023_contig57_46946_47359_+) or (bin_023_contig57_47565_48506_+)

723. DOPA dioxygenase
   L-dopa + dioxygen => H+ + 4,5-seco-dopa  (cytosol)
   Genes: (bin_023_contig101_57042_57653_+) or (bin_023_contig101_56686_57036_+)

724. R08837
   4,5-seco-dopa => H+ + betalamate + H2O  (cytosol)

725. R08825
   L-tyrosine + betalamate => H+ + portulacaxanthin II + H2O  (cytosol)

726. Urea-1-carboxylate amidohydrolase
   urea-1-carboxylate + H2O + 3 H+ => 2 ammonium + 2 CO2  (cytosol)
   Genes: (bin_023_contig45_29135_29593_+) or (bin_023_contig72_46964_47860_-) or (bin_023_contig83_3264_4145_-) or (bin_023_contig45_28662_29153_+) or (bin_023_contig6_5423_5719_+) or (bin_023_contig6_4870_5097_+) or (bin_023_contig6_5242_5487_+)

727. BioH
   a pimeloyl-[acp] methyl ester + H2O => a pimeloyl-[acp] + methanol + H+  (cytosol)
   Genes: bin_023_contig57_37822_38589_+

728. catalase
   methanol + hydrogen peroxide => formaldehyde + 2 H2O  (cytosol)
   Genes: (bin_023_contig82_5067_5642_-) or (bin_023_contig82_6088_6726_-) or (bin_023_contig96_56743_57525_+) or (bin_023_contig82_4582_4995_-) or (bin_023_contig96_57518_58579_+) or (bin_023_contig82_5741_6097_-) or (bin_023_contig96_58603_58974_+)

729. RXN-15140
   2'-deoxyadenosine + 2 hydroxyl radical => 2-oxo-2'-deoxyadenosine + H2O  (cytosol)

730. RXN-19772
   NADP+ [extracellular] + H+ [extracellular] + 2 e- [cytosol] => NADPH [extracellular]

731. 23S rRNA pseudouridine1911/1915/1917 synthase
   a 23S rRNA uridine1911/1915/1917 => a pseudouridine1911/1915/1917 in 23S rRNA  (cytosol)
   Genes: (bin_023_contig89_4177_4731_-) or (bin_023_contig89_3755_4168_-)

732. ATP:[isocitrate dehydrogenase (NADP+)] phosphotransferase
   an isocitrate dehydrogenase + ATP <=> a phosphorylated isocitrate dehydrogenase + ADP  (cytosol)
   Genes: (bin_023_contig86_16349_16636_+) or (bin_023_contig86_15987_16352_+) or (bin_023_contig86_15661_15927_+) or (bin_023_contig86_15210_15605_+)

733. RXN-22388
   dihydrogen phosphate <=> phosphate + H+  (cytosol)

734. 5-methyluridine54 tRNA methyltransferase
   S-adenosyl-L-methionine + a uracil54 in tRNA => a 5-methyluracil54 in tRNA + S-adenosyl-L-homocysteine + H+  (cytosol)
   Genes: (bin_023_contig54_3396_3614_+) or (bin_023_contig54_3622_4440_+)

735. (1->4)-alpha-D-glucan:(1->4)-alpha-D-glucan 4-alpha-D-glycosyltransferase
   a long-linear α-D-glucan + α-D-glucopyranose <=> 2 a short 1,4-α-D-glucan  (cytosol)
   Genes: (bin_023_contig57_32232_32423_+) or (bin_023_contig57_32512_34335_+)

736. RXN-14461
   FAD + a [protein]-L-threonine => a [protein]-FMN-L-threonine + AMP  (cytosol)
   Genes: (bin_023_contig16_21596_21997_+) or (bin_023_contig16_22480_22623_+)

737. GTP phosphohydrolase (vesicle-releasing)
   GTP + H2O => H+ + GDP + phosphate  (cytosol)
   Genes: (bin_023_contig89_13486_13800_-) or (bin_023_contig89_13797_14846_-)

738. (1->4)-alpha-D-glucan:(1->4)-alpha-D-glucan 4-alpha-D-glycosyltransferase
   an α-limit dextrin <=> a α-limit dextrin with short branches  (cytosol)
   Genes: (bin_023_contig57_32232_32423_+) or (bin_023_contig57_32512_34335_+)

739. rxn02746
   3-hydroxy-cis,cis-muconate <=> 2-maleylacetate  (cytosol)

740. RXN1ZN3-9
   (7R,8S)-diaminononanoate + CO2 => (7R,8S)-8-amino-7-(carboxyamino)nonanoate + 2 H+  (cytosol)

741. RXN1ZN3-10
   (7R,8S)-8-amino-7-(carboxyamino)nonanoate + ATP => dethiobiotin + phosphate + ADP + H+  (cytosol)

742. RXN-14501
   aldehydo-D-mannose => β-D-mannopyranose  (cytosol)

743. 3-hydroxypropionate dehydrogenase (NADP+)
   3-oxopropanoate + NADPH + H+ => 3-hydroxypropanoate + NADP+  (cytosol)
   Genes: bin_023_contig35_17271_17786_+

744. 5-amino-4-imidazolecarboxamide phosphoribosyltransferase
   5-amino-4-imidazolecarboxyamide + 5-phospho-α-D-ribose 1-diphosphate => 5-amino-1-(5-phospho-D-ribosyl)imidazole-4-carboxamide + diphosphate  (cytosol)
   Genes: bin_023_contig67_27647_27907_+

745. rxn05023
   1,4-dihydroxy-2-naphthoyl-CoA + H2O => H+ + 1,4-dihydroxy-2-naphthoate + CoA  (cytosol)
   Genes: bin_023_contig16_16084_16500_-

746. NADH dehydrogenase (quinone)
   NADH + menadione + H+ => NAD+ + menadiol  (cytosol)
   Genes: (bin_023_contig3_16072_16677_-) or (bin_023_contig3_12223_12705_-) or (bin_023_contig3_10879_11280_-) or (bin_023_contig3_15469_15741_-) or (bin_023_contig16_51532_52839_-) or (bin_023_contig96_51672_52109_+) or (bin_023_contig3_11766_12101_-) or (bin_023_contig3_11503_11751_-) or (bin_023_contig3_12756_13256_-)

747. acyl-CoA hydrolase
   D-firefly luciferyl-CoA + H2O => D-firefly luciferin + CoA + H+  (cytosol)
   Genes: (bin_023_contig67_4130_4546_+) or (bin_023_contig67_13229_13531_-) or (bin_023_contig67_13465_14091_-)

748. acyl-CoA hydrolase
   (+)-7-epi-jasmonoyl-CoA + H2O => H+ + (+)-7-epi-jasmonate + CoA  (cytosol)
   Genes: (bin_023_contig67_4130_4546_+) or (bin_023_contig67_13229_13531_-) or (bin_023_contig67_13465_14091_-)

749. RXN-745
   (+)-7-epi-jasmonate <=> (-)-jasmonate  (cytosol)

750. acyl-CoA hydrolase
   palmitoleoyl-CoA + H2O => H+ + palmitoleate + CoA  (cytosol)
   Genes: (bin_023_contig67_4130_4546_+) or (bin_023_contig67_13229_13531_-) or (bin_023_contig67_13465_14091_-)

751. propane-1,3-diol:NAD+ 1-oxidoreductase
   NAD+ + 1,3-propanediol <=> H+ + NADH + 3-hydroxypropanal  (cytosol)
   Genes: (bin_023_contig32_31935_32441_-) or (bin_023_contig32_32566_33099_-)

752. RXN-20079
   3-hydroxypropanal + H2O => 3-hydroxypropanal hydrate  (cytosol)

753. RXN-20077
   2 3-hydroxypropanal => 3-hydroxypropanal dimer  (cytosol)

754. amino-acid racemase
   L-leucine <=> D-leucine  (cytosol)
   Genes: (bin_023_contig90_42566_42994_+) or (bin_023_contig90_42991_43344_+) or (bin_023_contig54_201_1073_-)

755. RXN-18364
   (2Z,4Z)-2-chloro-3-hydroxyhexa-2,4-dienedioate <=> 5-chloromaleylacetate  (cytosol)

756. L-threonine ammonia-lyase
   L-threonine => 2-oxobutanoate + ammonium  (cytosol)
   Genes: bin_023_contig66_4128_5681_+

757. azobenzene reductase
   4-dimethylaminophenylazobenzene + 2 NADPH + 2 H+ => N,N-dimethyl-1,4-phenylenediamine + aniline + 2 NADP+  (cytosol)
   Genes: bin_023_contig110_4615_5220_+

758. (R)-2-Hydroxyacid:NAD+ oxidoreductase
   (2S)-3-sulfolactate + NAD+ <=> 3-sulfopyruvate + NADH + H+  (cytosol)
   Genes: (bin_023_contig72_39249_39566_-) or (bin_023_contig72_38562_38861_-) or (bin_023_contig72_38895_39164_-)

759. rxn05118
   4-aminobutanal <=> 1-pyrroline + H2O  (cytosol)

760. beta-aspartyl dipeptidase
   a [peptide] with N-terminal β aspartate + H2O => L-aspartate + a peptide  (cytosol)
   Genes: (bin_023_contig79_82664_83626_-) or (bin_023_contig109_3_215_+)